One subsystem of 411467.62 (emmamglass/ProbioticsAndWomensHealth), a genome-scale metabolic model of Pseudoflavonifractor capillosus ATCC 29799: 7 reactions and 10 genes.
The model file names no subsystems; reactions are grouped by the subsystem or pathway that their identifiers have in BiGG, VMH, KEGG or MetaCyc, so a group may be only a fragment of its pathway.
The model names genes by KEGG entries, such as fpla:A4U99_10325. These are probably homologs, not this organism's own genes.

reaction | equation | compartment | EC | gene rule | PMID
Undecaprenyl-diphosphate phosphohydrolase | Bactoprenyl diphosphate + H2O => Undecaprenylphosphate + Phosphate + 2 H+ | cytosol | 3.6.1.27 | fpla:A4U99_10325 or elim:B2M23_06250 | -
Udpmurac(Oyl-L-Ala-D-Gamma-Glu-L-Lys-D-Ala-D-Ala):Undecaprenyl-Phosphate Phospho-N-Acetylmuramoyl-Pentapeptide-Transferase | UDPMurAc(oyl-L-Ala-D-gamma-Glu-L-Lys-D-Ala-D-Ala) + Undecaprenylphosphate <=> MurAc(oyl-L-Ala-D-gamma-Glu-L-Lys-D-Ala-D-Ala)-diphospho- undecaprenol + UMP | cytosol | 2.7.8.13 | fpla:A4U99_05525 | -
Udp-N-Acetylmuramoyl-L-Alanyl-Gamma-D-Glutamyl-Meso-2,6-Diaminopimeloyl-D-Alanyl-D-Alanine:Undecaprenyl-Phosphate Phospho-N-Acetylmuramoyl-Pentapeptide-Transferase | Undecaprenylphosphate + UDP-N-acetylmuramoyl-L-alanyl-D-glutamyl-6-carboxy-L-lysyl-D-alanyl- D-alanine <=> UMP + Undecaprenyl-diphospho-N-acetylmuramoyl-L-alanyl-D-glutamyl-meso-2-6-diaminopimeloyl-D-alanyl-D-alanine | cytosol | 2.7.8.13 | fpla:A4U99_05525 | -
Udp-N-Acetyl-D-Glucosamine:Undecaprenyl-Diphospho-N-Acetylmuramoyl-L-Alanyl-Gamma-D-Glutamyl-Meso-2,6-Diaminopimeloyl-D-Alanyl-D-Alanine 4-Beta-N-Acetylglucosaminlytransferase | Undecaprenyl-diphospho-N-acetylmuramoyl-L-alanyl-D-glutamyl-meso-2-6-diaminopimeloyl-D-alanyl-D-alanine + UDP-N-acetylglucosamine <=> Undecaprenyl-diphospho-N-acetylmuramoyl--N-acetylglucosamine-L-ala-D-glu-meso-2-6-diaminopimeloyl-D-ala-D-ala + UDP | cytosol | 2.4.1.227 | fpla:A4U99_05535 or lxy:O159_16300 | -
Udp-N-Acetyl-D-Glucosamine:N-Acetyl-Alpha-D-Muramyl(Oyl-L-Ala-Gamma-D-Glu-L-Lys-D-Ala-D-Ala)-Diphosphoundecaprenol 4-Beta-N-Acetylglucosaminlytransferase | MurAc(oyl-L-Ala-D-gamma-Glu-L-Lys-D-Ala-D-Ala)-diphospho- undecaprenol + UDP-N-acetylglucosamine <=> Undecaprenyl-diphospho-N-acetylmuramoyl-(N-acetylglucosamine)-L-alanyl-gamma-D-glutamyl-L-lysyl-D-alanyl-D-alanine + UDP | cytosol | 2.4.1.227 | fpla:A4U99_05535 or lxy:O159_16300 | -
Udp-N-Acetylmuramoyl-L-Alanyl-D-Glutamate:L-Lysine Gamma-Ligase (Adp-Forming) | L-Lysine + UDP-N-acetylmuramoyl-L-alanyl-D-glutamate + ATP => UDP-N-acetylmuramoyl-L-alanyl-D-glutamyl-L-lysine + ADP + Phosphate + H+ | cytosol | 6.3.2.7 | ibu:IB211_00151 | -
Udp-N-Acetylmuramoyl-L-Alanyl-D-Glutamyl-L-Lysine:Alanyl-D-Alanine Ligase (Adp-Forming) | ATP + Ala-Ala + UDP-N-acetylmuramoyl-L-alanyl-D-glutamyl-L-lysine <=> UDP-N-acetylmuramoyl-L-alanyl-D-glutamyl-L-lysyl-D-alanyl-D-alanine + ADP + Phosphate + H+ | cytosol | 6.3.2.10 | thu:AC731_011185 or hmo:HM1_1592 or halk:CUU95_12670 or fpla:A4U99_08620 | -

Genes: fpla:A4U99_10325, elim:B2M23_06250, ibu:IB211_00151, fpla:A4U99_05535, lxy:O159_16300, thu:AC731_011185, hmo:HM1_1592, halk:CUU95_12670, fpla:A4U99_08620, fpla:A4U99_05525

Subsystem: Peptidoglycan biosynthesis